Ubiquinone and other terpenoid-quinone biosynthesis in an organism or community that the file does not name
Subsystem of Brucella_SEED_model (jotech/gapseq), a genome-scale metabolic model of an organism or community that the file does not name. It holds 13 reactions and 21 genes.
The model file names no subsystems; reactions are grouped by the subsystem or pathway that their identifiers have in BiGG, VMH, KEGG or MetaCyc, so a group may be only a fragment of its pathway.

1. solanesyl-diphosphate:4-hydroxybenzoate nonaprenyltransferase (rxn05034_c0), EC 2.5.1.39
   4-Hydroxybenzoate + Solanesyl diphosphate ⇌ PPi + H+ + Nonaprenyl-4-hydroxybenzoate  (cytosol_0)
   Genes: fig|6666666.289771.peg.486

2. L-Tyrosine:2-oxoglutarate aminotransferase (rxn00527_c0), EC 2.6.1.1, 2.6.1.5, 2.6.1.57
   2-Oxoglutarate + L-Tyrosine ⇌ L-Glutamate + p-hydroxyphenylpyruvate  (cytosol_0)
   Genes: (fig|6666666.289771.peg.5344 or fig|6666666.289771.peg.2865 or fig|6666666.289771.peg.3423 or fig|6666666.289771.peg.1111 or fig|6666666.289771.peg.5273 or fig|6666666.289771.peg.1925 or fig|6666666.289771.peg.4000 or fig|6666666.289771.peg.5276 or fig|6666666.289771.peg.1687 or fig|6666666.289771.peg.4227 or fig|6666666.289771.peg.3743 or fig|6666666.289771.peg.365 or fig|6666666.289771.peg.5349) or ((fig|6666666.289771.peg.738 or fig|6666666.289771.peg.2597 or fig|6666666.289771.peg.5260) and (fig|6666666.289771.peg.738 or fig|6666666.289771.peg.2597))

3. 4 Hydroxyphenylpyruvate oxygen oxidoreductase hydroxylating decarboxylating (rxn01827_c0), EC 1.13.11.27
   O2 + p-hydroxyphenylpyruvate ⇌ CO2 + Homogentisate  (cytosol_0)
   Genes: fig|6666666.289771.peg.5006 or fig|6666666.289771.peg.5006

4. all trans octaprenyl diphosphate 4 hydroxybenzoate 3 octaprenyltransferase (rxn03893_c0), EC 2.5.1.-, 2.5.1.39
   4-Hydroxybenzoate + Farnesylfarnesylgeraniol → PPi + H+ + 3-Octaprenyl-4-hydroxybenzoate  (cytosol_0)
   Genes: fig|6666666.289771.peg.486

5. 3 octaprenyl 4 hydroxybenzoate carboxy lyase (rxn03393_c0), EC 4.1.1.-
   H+ + 3-Octaprenyl-4-hydroxybenzoate → CO2 + 2-Octaprenylphenol  (cytosol_0)
   Genes: fig|6666666.289771.peg.4634

6. 4 2 carboxyphenyl 4 oxobutanoyl CoA dehydratase cyclizing (rxn05024_c0), EC 4.1.3.36
   H+ + Succinylbenzoyl-CoA → H2O + 1,4-Dihydroxy-2-naphthoyl-CoA  (cytosol_0)
   Genes: fig|6666666.289771.peg.36

7. S adenosyl L methionine 3 all trans octaprenylbenzene 1 2 diol 2 O methyltransferase (rxn03395_c0), EC 2.1.1.222
   S-Adenosyl-L-methionine + 2-Octaprenyl-6-hydroxyphenol ⇌ S-Adenosyl-homocysteine + H+ + 2-Octaprenyl-6-methoxyphenol  (cytosol_0)
   Genes: fig|6666666.289771.peg.2554

8. 3-demethylubiquinone-9 3-o-methyltransferase (rxn11946_c0), EC 2.1.1.64
   S-Adenosyl-L-methionine + 2-Octaprenyl-3-methyl-5-hydroxy-6-methoxy-1,4-benzoquinone ⇌ S-Adenosyl-homocysteine + H+ + Ubiquinone-8  (cytosol_0)
   Genes: fig|6666666.289771.peg.2554

9. rxn03397_c0, EC 2.1.1.201
   S-Adenosyl-L-methionine + 2-Octaprenyl-6-methoxy-1,4-benzoquinone → 2-Octaprenyl-3-methyl-6-methoxy-1,4-benzoquinone + H+ + S-Adenosyl-homocysteine  (cytosol_0)
   Genes: unknown gene

10. 2 Octaprenyl 3 methyl 6 methoxy 1 4 benzoquinone NADPH2 oxygen oxidoreductase (rxn04139_c0), EC 1.14.13.-
   NADPH + O2 + H+ + 2-Octaprenyl-3-methyl-6-methoxy-1,4-benzoquinone → H2O + 2-Octaprenyl-3-methyl-5-hydroxy-6-methoxy-1,4-benzoquinone + NADP  (cytosol_0)
   Genes: unknown gene

11. Chorismate hydroxymutase (rxn01258_c0), EC 5.4.4.2, 5.4.99.6
   Isochorismate → Chorismate  (cytosol_0)
   Genes: unknown gene

12. O-Succinylbenzoate:CoA ligase (AMP-forming) (rxn02831_c0), EC 6.2.1.26
   AMP + H+ + Succinylbenzoyl-CoA + PPi → CoA + Succinylbenzoate + ATP  (cytosol_0)
   Genes: unknown gene

13. 1R 6R 6 hydroxy 2 succinylcyclohexa 2 4 diene 1 carboxylate hydrolyase 2 succinylbenzoate forming (rxn02832_c0), EC 4.2.1.113
   H2O + Succinylbenzoate → SHCHC  (cytosol_0)
   Genes: unknown gene